AGORA 1.03 Trueperella pyogenes MS249: Inositol phosphate metabolism
Organism: Trueperella pyogenes MS249
10 reactions and 9 genes.

1. Myo-Inositol 1-Phosphatase (MI1PP), EC 3.1.3.25
   H2O + 1D-myo-inositol 1-phosphate(2-) => myo-inositol + phosphate  (cytosol)
   Genes: g.215043.CDS.1110 or g.215043.CDS.393

2. inositol 2 dehydrogenase (INS2D), EC 1.1.1.18
   myo-inositol + NAD+ => 2-Inosose + H+ + NADH  (cytosol)
   Genes: g.215043.CDS.45 or g.215043.CDS.472

3. 2-Inosose dehydratase (2INSD), EC 4.2.1.44
   2-Inosose => D-2,3-Diketo 4-deoxy-epi-inositol + H2O  (cytosol)
   Genes: g.215043.CDS.461

4. D-2,3-Diketo 4-deoxy-epi-inositol dehydratase (DKDID), EC 3.7.1
   D-2,3-Diketo 4-deoxy-epi-inositol + H2O => 2-deoxy-5-keto-D-gluconic acid + H+  (cytosol)
   Genes: g.215043.CDS.1092

5. 5-deoxy-glucuronate isomerase (EC 5.3.1.-) (5DGCLURI)
   5-Deoxy glucuronic acid <=> 2-deoxy-5-keto-D-gluconic acid  (cytosol)
   Genes: g.215043.CDS.423

6. 2-Deoxy-5-Keto-D-gluconate kinase (D5KGK), EC 2.7.1.92
   ATP + 2-deoxy-5-keto-D-gluconic acid => ADP + 6-phosphonato-5-dehydro-2-deoxy-D-gluconate(3-) + H+  (cytosol)
   Genes: g.215043.CDS.423 and g.215043.CDS.891

7. 2-Deoxy-5-keto-D-gluconate 6-phosphate aldolase (D5KGPA), EC 4.1.2.29
   6-phosphonato-5-dehydro-2-deoxy-D-gluconate(3-) => Dihydroxyacetone phosphate + 3-oxopropanoate  (cytosol)
   Genes: g.215043.CDS.735

8. D-2,3-Dikety 4-deoxy-epi-inisitol dehydratase (DKDID2)
   D-2,3-Diketo 4-deoxy-epi-inositol + H2O => 5-Deoxy glucuronic acid + H+  (cytosol)
   Genes: g.215043.CDS.1092

9. Myo-Inositol 3-Phosphatase (MI3PP), EC 3.1.3.25
   H2O + 1D-myo-inositol 3-phosphate(2-) => myo-inositol + phosphate  (cytosol)
   Genes: g.215043.CDS.393 or g.215043.CDS.1110

10. Myo-Inositol 4-Phosphatase (MI4PP), EC 3.1.3.25
   H2O + 1D-myo-inositol 4-phosphate(2-) => myo-inositol + phosphate  (cytosol)
   Genes: g.215043.CDS.393 or g.215043.CDS.1110